pyrimidine deoxyribonucleotides de novo biosynthesis IV in Dyadobacter sp. SG02
Subsystem of Dyadobacter_sp_SG02 (AuReMe/HoloInteract), a genome-scale metabolic model of Dyadobacter sp. SG02. It holds 4 reactions and 5 genes.

1. ribonucleoside-diphosphate reductase subunit alpha (CDPREDUCT-RXN)
   CDP + a reduced thioredoxin => dCDP + an oxidized thioredoxin + H2O  (cytosol)
   Genes: (BMW93_RS22265) or (BMW93_RS29165) or (BMW93_RS22385)

2. nucleoside-diphosphate kinase (DCDPKIN-RXN)
   ATP + dCDP => ADP + dCTP  (cytosol)
   Genes: BMW93_RS19475

3. nucleoside-diphosphate kinase (DTDPKIN-RXN)
   ATP + dTDP => dTTP + ADP  (cytosol)
   Genes: BMW93_RS19475

4. thymidylate synthase (THYMIDYLATESYN-RXN)
   a 5,10-methylenetetrahydrofolate + dUMP => dTMP + a 7,8-dihydrofolate  (cytosol)
   Genes: BMW93_RS02375

Genes: BMW93_RS22265, BMW93_RS29165, BMW93_RS22385, BMW93_RS19475, BMW93_RS02375